# Hexuronide and Hexuronate Degradation (SMP0436826)

Organism: Neisseria meningitidis MC58
Category: Metabolite Pathway / Metabolic
Propagated by homology from SMP0000854

## Summary
Beta-D-glucuronosides, D-glucuronate and D-fructuronate can be used as a source of carbon for E.coli. They are imported into E.coli's periplasmic space by membrane-associated protein (UidC/gusC), and are further imported into cytoplasm by hydrogen symporter. Beta-glucuronides undergoes hydrolysis by beta-D-glucuronidase to form D-glucuronate. D-glucuronate is isomerized by D-glucuronate isomerase to form D-fructuronate. D-fructuronate is further reduced to D-mannonate by D-mannonate oxidoreductase. D-mannonate dehydratase dehydrated to yield 2-dehydro-3-deoxy-D-gluconate. At this point, a common enzyme, 2-keto-3-deoxygluconokinase, phosphorylates 2-dehydro-3-deoxy-D-gluconate to yield 2-dehydro-3-deoxy-D-gluconate-6-phosphate. This product is then process by KHG/KDPG aldolase which in turn produces D-Glyceraldehyde 3-phosphate and Pyruvic Acid which then go into their respective sub pathways: glycolysis and pyruvate dehydrogenase. The pathway can also start from 3 other points: a hydrogen ion symporter (gluconate/fructuronate transporter GntP) of D-fructuronate, a hydrogen ion symporter (Hexuronate transporter) of aldehydo-D-galacturonate that spontaneously turns into D-tagaturonate. This compound can also be obtained by the reaction of aldehydo-L-galactonate with a NAD dependent l-galactonate oxidoreductase resulting in the release of NADH, hydrogen ion. Tagaturonate then undergoes an NADH-dependent reduction to D-altronate through an altronate oxidoreductase. D-altronate undergoes dehydration to yield 2-dehydro-3-deoxy-D-gluconate, the third and last point where the reaction can start from a hydrogen symporter of a 2-dehydro-3-deoy-D-gluconate.